Oleispira_sp_MAG_03_testmultiplegenomes (TheMEMOLab/SalmonMicrobialGenomeAtlas_SMGA): Beta-alanine metabolism
Organism: an organism or community that the file does not name
4 reactions and 3 genes.

reaction | equation | compartment | EC | gene rule | PMID
Aminobutyraldehyde Dehydrogenase | 4-Aminobutanal + H2O + NAD+ => 4-Aminobutanoate + 2 H+ + NADH | cytosol | 1.2.1.-, 1.2.1.19, 1.2.1.3 | Oleispira_sp._MAG_03__testmultiplegenomes.RAST.CDS.2709 or Oleispira_sp._MAG_03__testmultiplegenomes.RAST.CDS.321 | -
4-Aminobutyraldehyde:nad[c]+ oxidoreductase | 4-Aminobutanal + H2O + NADP+ <=> 4-Aminobutanoate + 2 H+ + NADPH | cytosol | - | Oleispira_sp._MAG_03__testmultiplegenomes.RAST.CDS.321 or Oleispira_sp._MAG_03__testmultiplegenomes.RAST.CDS.2709 | -
Aspartate 1-Decarboxylase | L-aspartate + H+ => beta-alanine + CO2 | cytosol | 4.1.1.11, 4.1.1.15 | Oleispira_sp._MAG_03__testmultiplegenomes.RAST.CDS.1700 | -
Beta-Aminopropion Aldehyde:NAD+ Oxidoreductase | beta-Aminopropion aldehyde + H2O + NAD+ => beta-alanine + 2 H+ + NADH | cytosol | - | Oleispira_sp._MAG_03__testmultiplegenomes.RAST.CDS.321 or Oleispira_sp._MAG_03__testmultiplegenomes.RAST.CDS.2709 | -